Phenylalanine, tyrosine and tryptophan biosynthesis - Chlamydia trachomatis L2b/Ams4
KEGG pathway ctls00400
Organism: Chlamydia trachomatis L2b/Ams4 (Prokaryotes > Bacteria > Chlamydiota > Chlamydia)
The steps and any description are KEGG's general ones. This genome's genes are matched to them by orthology.
Class: Metabolism > Amino acid metabolism

Shikimate pathway, phosphoenolpyruvate + erythrose-4P => chorismate (module M00022, complete in this genome)
(1) Phosphoenolpyruvate + D-Erythrose 4-phosphate => 2-Dehydro-3-deoxy-D-arabino-heptonate 7-phosphate. Phosphoenolpyruvate + D-Erythrose 4-phosphate + H2O <=> 2-Dehydro-3-deoxy-D-arabino-heptonate 7-phosphate + Orthophosphate (R01826, EC 2.5.1.54). Catalysed by 3-deoxy-7-phosphoheptulonate synthase: L2BAMS4_00396.
(2) 2-Dehydro-3-deoxy-D-arabino-heptonate 7-phosphate => 3-Dehydroquinate. 2-Dehydro-3-deoxy-D-arabino-heptonate 7-phosphate <=> 3-Dehydroquinate + Orthophosphate (R03083, EC 4.2.3.4). Catalysed by 3-dehydroquinate synthase: L2BAMS4_00383.
(3) 3-Dehydroquinate <=> 3-Dehydroshikimate. 3-Dehydroquinate <=> 3-Dehydroshikimate + H2O (R03084, EC 4.2.1.10). Catalysed by 3-dehydroquinate dehydratase / shikimate dehydrogenase: L2BAMS4_00384.
(4) 3-Dehydroshikimate <=> Shikimate. Shikimate + NADP+ <=> 3-Dehydroshikimate + NADPH + H+ (R02413, EC 1.1.1.25). Catalysed by 3-dehydroquinate dehydratase / shikimate dehydrogenase: L2BAMS4_00384.
(5) Shikimate => Shikimate 3-phosphate. ATP + Shikimate <=> ADP + Shikimate 3-phosphate (R02412, EC 2.7.1.71). Catalysed by shikimate kinase: L2BAMS4_00381.
(6) Shikimate 3-phosphate <=> 5-O-(1-Carboxyvinyl)-3-phosphoshikimate. Phosphoenolpyruvate + Shikimate 3-phosphate <=> Orthophosphate + 5-O-(1-Carboxyvinyl)-3-phosphoshikimate (R03460, EC 2.5.1.19). Catalysed by 3-phosphoshikimate 1-carboxyvinyltransferase: L2BAMS4_00380.
(7) 5-O-(1-Carboxyvinyl)-3-phosphoshikimate => Chorismate. 5-O-(1-Carboxyvinyl)-3-phosphoshikimate <=> Chorismate + Orthophosphate (R01714, EC 4.2.3.5). Catalysed by chorismate synthase: L2BAMS4_00382.

Further reactions
* Indoleglycerol phosphate <=> L-Tryptophan. L-Serine + Indoleglycerol phosphate <=> L-Tryptophan + D-Glyceraldehyde 3-phosphate + H2O (R02722, EC 4.2.1.20). Catalysed by tryptophan synthase alpha chain: L2BAMS4_00172; tryptophan synthase beta chain: L2BAMS4_00171.
* Phenylpyruvate <=> L-Phenylalanine. L-Phenylalanine + 2-Oxoglutarate <=> Phenylpyruvate + L-Glutamate (R00694, EC 2.6.1.1). Catalysed by aspartate aminotransferase: L2BAMS4_00670.
* 3-(4-Hydroxyphenyl)pyruvate <=> L-Tyrosine. L-Tyrosine + 2-Oxoglutarate <=> 3-(4-Hydroxyphenyl)pyruvate + L-Glutamate (R00734, EC 2.6.1.1). Catalysed by aspartate aminotransferase: L2BAMS4_00670.
* Indoleglycerol phosphate <=> Indole. Indoleglycerol phosphate <=> Indole + D-Glyceraldehyde 3-phosphate (R02340, EC 4.2.1.20). Catalysed by tryptophan synthase alpha chain: L2BAMS4_00172; tryptophan synthase beta chain: L2BAMS4_00171.
* Indole => L-Tryptophan. L-Serine + Indole <=> L-Tryptophan + H2O (R00674, EC 4.2.1.20). Catalysed by tryptophan synthase alpha chain: L2BAMS4_00172; tryptophan synthase beta chain: L2BAMS4_00171.

Modules complete in this genome
* Shikimate pathway, phosphoenolpyruvate + erythrose-4P => chorismate (M00022)
